One subsystem of Microcystis_aeruginosa_PCC_7941_net_KBase_model (jackmeersman/ComputationalBiologyResearch), a genome-scale metabolic model of Microcystis aeruginosa PCC 7941: 5 reactions and 3 genes.
The model file names no subsystems; reactions are grouped by the subsystem or pathway that their identifiers have in BiGG, VMH, KEGG or MetaCyc, so a group may be only a fragment of its pathway.

- S-Adenosyl-L-methionine + Cycloartenol ⇌ S-Adenosyl-homocysteine + H+ + 24-Methylenecycloartanol in the cytosol_0. rxn07312 (EC 2.1.1.41), encoded by kb|g.26112.CDS.1722.
- S-Adenosyl-L-methionine + Zymosterol ⇌ S-Adenosyl-homocysteine + H+ + Fecosterol in the cytosol_0. S-Adenosyl-L-methionine:zymosterol C-methyltransferase (EC 2.1.1.41), encoded by kb|g.26112.CDS.1722.
- NAD + Cholesterol ⇌ NADH + H+ + Provitamin D3 in the cytosol_0. Cholesterol:NAD+ delta7-oxidoreductase (EC 1.3.1.21), encoded by kb|g.26112.CDS.77.
- NADP + Cholesterol ⇌ NADPH + H+ + Provitamin D3 in the cytosol_0. Cholesterol:NADP+ delta7-oxidoreductase (EC 1.3.1.21), encoded by kb|g.26112.CDS.77.
- Squalene 2,3-oxide ⇌ Lanosterol in the cytosol_0. (S)-2,3-Epoxysqualene mutase (cyclizing, lanosterol-forming) (EC 5.4.99.7), encoded by kb|g.26112.CDS.1065.

Genes: kb|g.26112.CDS.1722, kb|g.26112.CDS.77, kb|g.26112.CDS.1065

Subsystem: Steroid biosynthesis